Citrate cycle (TCA cycle) in Bacillus thuringiensis serovar chinensis CT-43
Subsystem of Path2Models BMID000000141031, a genome-scale metabolic model of Bacillus thuringiensis serovar chinensis CT-43. It holds 26 reactions and 36 genes.
The model assigns no subsystems; reactions are grouped by the KEGG pathway of their KEGG reaction, so a group may be only a fragment of its pathway. Arrows are two-way because the pipeline did not curate directions.

reaction | equation | compartment | EC | gene rule | PMID
oxalosuccinate carboxy-lyase (2-oxoglutarate-forming) | H(+) + oxalatosuccinate(3-) <=> CO(2) + 2-oxoglutarate | intracellular | 1.1.1.41, 1.1.1.42, 4.1.1.- | CT43_CH4613 | -
2-oxoglutarate:ferredoxin oxidoreductase (decarboxylating) | 2 H(+) + CO(2) + 2 reduced ferredoxin + succinyl-CoA(5-) <=> CoA + 2 oxidized ferredoxin + 2-oxoglutarate | intracellular | 1.2.7.3 | CT43_CH3716 or CT43_CH3717 or CT43_CH1191 or CT43_CH1192 or CT43_CH2763 or CT43_CH3975 or CT43_CH4176 | -
R00621 | 2 H(+) + 2-oxoglutarate + Thiamine diphosphate <=> CO(2) + 3-Carboxy-1-hydroxypropyl-ThPP | intracellular | 1.2.4.2 | CT43_CH1192 or CT43_CH1191 or CT43_CH2763 or CT43_CH3716 or CT43_CH3717 or CT43_CH3975 or CT43_CH4176 | -
R03316 | [Dihydrolipoyllysine-residue succinyltransferase] S-succinyldihydrolipoyllysine + Thiamine diphosphate <=> 3-Carboxy-1-hydroxypropyl-ThPP + Enzyme N6-(lipoyl)lysine | intracellular | 1.2.4.2 | CT43_CH1192 or CT43_CH1191 or CT43_CH2763 or CT43_CH3716 or CT43_CH3717 or CT43_CH3975 or CT43_CH4176 | -
R03270 | H(+) + [Dihydrolipoyllysine-residue acetyltransferase] S-acetyldihydrolipoyllysine + Thiamine diphosphate <=> 2-Hydroxyethyl-ThPP + Enzyme N6-(lipoyl)lysine | intracellular | 1.2.4.1 | CT43_CH2765 or CT43_CH2766 or CT43_CH3977 or CT43_CH3978 or CT43_CH2763 or CT43_CH2764 or CT43_CH3975 or CT43_CH3976 or CT43_CH4176 | -
pyruvate:thiamin diphosphate acetaldehydetransferase (decarboxylating) | H(+) + H(+) + pyruvate + Thiamine diphosphate <=> CO(2) + 2-Hydroxyethyl-ThPP | intracellular | 1.2.4.1, 2.2.1.6, 4.1.1.1 | CT43_CH2765 or CT43_CH2766 or CT43_CH3977 or CT43_CH3978 or CT43_CH0836 or CT43_CH1326 or CT43_CH1327 or CT43_CH1712 or CT43_CH1713 or CT43_CH2763 or CT43_CH2764 or CT43_CH3975 or CT43_CH3976 or CT43_CH4176 | -
ATP:oxaloacetate carboxy-lyase (transphosphorylating;phosphoenolpyruvate-forming) | CO(2) + ADP + phosphoenolpyruvate <=> ATP + oxaloacetate | intracellular | 4.1.1.49 | CT43_CH4788 | -
acetyl-CoA:oxaloacetate C-acetyltransferase (thioester-hydrolysing) | H2O + acetyl-CoA(4-) + oxaloacetate <=> H(+) + CoA + citrate | intracellular | 2.3.3.1, 2.3.3.3, 4.1.3.7 | CT43_CH2248 or CT43_CH4614 | -
citrate hydro-lyase (cis-aconitate-forming) | H2O + cis-aconitate(3-) <=> citrate | intracellular | 4.2.1.3, 4.2.1.4 | CT43_CH3562 | -
acetyl-CoA:oxaloacetate C-acetyltransferase [(pro-S)-carboxymethyl-forming, ADP-phosphorylating] | CoA + citrate + ATP <=> acetyl-CoA(4-) + oxaloacetate + ADP + phosphate | intracellular | 2.3.3.8, 4.1.3.6 | CT43_CH2248 or CT43_CH4614 | -
acetyl-CoA:enzyme N6-(dihydrolipoyl)lysine S-acetyltransferase | dihydrolipoylprotein + acetyl-CoA(4-) <=> CoA + [Dihydrolipoyllysine-residue acetyltransferase] S-acetyldihydrolipoyllysine | intracellular | 2.3.1.12 | CT43_CH2764 or CT43_CH3976 or CT43_CH2763 or CT43_CH2765 or CT43_CH2766 or CT43_CH3975 or CT43_CH3977 or CT43_CH3978 or CT43_CH4176 | -
pyruvate:ferredoxin 2-oxidoreductase (CoA-acetylating) | H(+) + CO(2) + reduced ferredoxin + acetyl-CoA(4-) <=> CoA + oxidized ferredoxin + pyruvate | intracellular | 1.2.7.-, 1.2.7.1 | CT43_CH0432 or CT43_CH2763 or CT43_CH2764 or CT43_CH2765 or CT43_CH2766 or CT43_CH3975 or CT43_CH3976 or CT43_CH3977 or CT43_CH3978 or CT43_CH4176 | -
Pyruvate:carbon-dioxide ligase (ADP-forming) | pyruvate + ATP + bicarbonate <=> H(+) + oxaloacetate + ADP + phosphate | intracellular | 6.4.1.1 | CT43_CH3953 | -
(S)-malate:NAD+ oxidoreductase | H(+) + NADH(2-) + oxaloacetate <=> NAD(+) + (S)-malate | intracellular | 1.1.1.299, 1.1.1.37, 1.1.1.38 | CT43_CH4612 | -
(S)-malate hydro-lyase (fumarate-forming) | H2O + fumarate(2-) <=> (S)-malate | intracellular | 4.2.1.2 | CT43_CH0410 or CT43_CH1645 | -
enzyme N6-(dihydrolipoyl)lysine:NAD+ oxidoreductase | H(+) + NADH(2-) + Enzyme N6-(lipoyl)lysine <=> dihydrolipoylprotein + NAD(+) | intracellular | 1.8.1.4 | CT43_CH2763 or CT43_CH3975 or CT43_CH4176 or CT43_CH1191 or CT43_CH1192 or CT43_CH3716 or CT43_CH3717 or CT43_CH4173 or CT43_CH4174 or CT43_CH4175 or CT43_CH2764 or CT43_CH2765 or CT43_CH2766 or CT43_CH3976 or CT43_CH3977 or CT43_CH3978 | -
succinyl-CoA:enzyme N6-(dihydrolipoyl)lysine S-succinyltransferase | dihydrolipoylprotein + succinyl-CoA(5-) <=> CoA + [Dihydrolipoyllysine-residue succinyltransferase] S-succinyldihydrolipoyllysine | intracellular | 2.3.1.61 | CT43_CH1191 or CT43_CH1192 or CT43_CH2763 or CT43_CH3716 or CT43_CH3717 or CT43_CH3975 or CT43_CH4176 | -
Isocitrate:NAD+ oxidoreductase (decarboxylating) | NAD(+) + isocitrate(3-) <=> NADH(2-) + CO(2) + 2-oxoglutarate | intracellular | 1.1.1.286, 1.1.1.41 | CT43_CH4613 | -
GTP:oxaloacetate carboxy-lyase (adding GTP;phosphoenolpyruvate-forming) | H(+) + oxaloacetate + GTP <=> CO(2) + GDP(2-) + phosphoenolpyruvate | intracellular | 4.1.1.32 | CT43_CH4788 | -
ITP:oxaloacetate carboxy-lyase (adding ITP; phosphoenolpyruvate-forming) | H(+) + CO(2) + phosphoenolpyruvate + IDP <=> ITP(3-) + oxaloacetate | intracellular | 4.1.1.32, 4.1.1.49 | CT43_CH4788 | -
Succinate:CoA ligase (IDP-forming) | H(+) + phosphate + IDP + succinyl-CoA(5-) <=> CoA + succinate(2-) + ITP(3-) | intracellular | 6.2.1.4 | CT43_CH3835 or CT43_CH3836 | -
Succinate:CoA ligase (ADP-forming) | ADP + phosphate + succinyl-CoA(5-) <=> CoA + succinate(2-) + ATP | intracellular | 6.2.1.4, 6.2.1.5 | CT43_CH3835 or CT43_CH3836 | -
Succinate:CoA ligase (GDP-forming) | H(+) + CoA + succinate(2-) + GTP <=> GDP(2-) + phosphate + succinyl-CoA(5-) | intracellular | 6.2.1.4 | CT43_CH3835 or CT43_CH3836 | -
Succinate:ubiquinone oxidoreductase | succinate(2-) + Ubiquinone <=> Ubiquinol + fumarate(2-) | intracellular | 1.3.5.1 | CT43_CH4535 or CT43_CH4536 or CT43_CH4537 | -
Isocitrate:NADP+ oxidoreductase | H(+) + oxalatosuccinate(3-) + NADPH <=> NADP(+) + isocitrate(3-) | intracellular | 1.1.1.42 | CT43_CH4613 | -
isocitrate hydro-lyase (cis-aconitate-forming) | H2O + cis-aconitate(3-) <=> isocitrate(3-) | intracellular | 4.2.1.3 | CT43_CH3562 | -

Genes: CT43_CH2765, CT43_CH2766, CT43_CH3977, CT43_CH3978, CT43_CH0836, CT43_CH1326, CT43_CH1327, CT43_CH1712, CT43_CH1713, CT43_CH2763, CT43_CH2764, CT43_CH3975, CT43_CH3976, CT43_CH4176, CT43_CH1191, CT43_CH1192, CT43_CH3716, CT43_CH3717, CT43_CH4173, CT43_CH4174, CT43_CH4175, CT43_CH4788, CT43_CH3835, CT43_CH3836, CT43_CH4613, CT43_CH0410, CT43_CH1645, CT43_CH3562, CT43_CH2248, CT43_CH4614, CT43_CH4612, CT43_CH3953, CT43_CH0432, CT43_CH4535, CT43_CH4536, CT43_CH4537